AGORA 1.03 Alcaligenes faecalis subsp. faecalis NBRC 13111, a genome-scale metabolic model of Alcaligenes faecalis subsp. faecalis NBRC 13111: subsystems with one or two reactions

Polycyclic aromatic hydrocarbon degradation
- 1-Hydroxy-2-naphthoate + 2 H+ + NADH + O2 ⇌ 1,2-Naphthalenediol + CO2 + H2O + NAD+ in the cytosol. Salicylate hydroxylase (EC 1.14.13.1), encoded by g.239717.CDS.686 or g.239717.CDS.1607 or g.239717.CDS.910 or g.239717.CDS.2691 or g.239717.CDS.122 or g.239717.CDS.1105.
- H+ + NADH + O2 + Salicylic acid, o-Hydroxybenzoic acid ⇌ Catechol + CO2 + H2O + NAD+ in the cytosol. salicylate,NADH:oxygen oxidoreductase (1-hydroxylating, decarboxylating), encoded by g.239717.CDS.1607 or g.239717.CDS.686 or g.239717.CDS.1105 or g.239717.CDS.122 or g.239717.CDS.2691 or g.239717.CDS.910.

Aminobenzoate degradation
- 4-hydroxybenzoate + H+ ⇌ CO2 + Phenol in the cytosol. 4 hydroxybenzoate carboxy lyase phenol forming, encoded by g.239717.CDS.2324.
- Benzamide + H2O → benzoate + Ammonium in the cytosol. Acylamide aminohydrolase, encoded by g.239717.CDS.603.

Vitamin A metabolism
- beta-carotene + O2 → 2 All-trans-Retinal in the cytosol. Beta-Carotene Dioxygenase (EC 1.13.11.63, 1.14.99.36), encoded by g.239717.CDS.2558.
- NAD+ + All-trans-Retinol ⇌ H+ + NADH + All-trans-Retinal in the cytosol. Retinol Dehydrogenase (All-Trans) (EC 1.1.1.1, 1.1.1.105), encoded by g.239717.CDS.1111 or g.239717.CDS.2748 or g.239717.CDS.3229 or g.239717.CDS.2619 or g.239717.CDS.2144.

Methane metabolism
- hydroxymethylglutathione + NAD+ ⇌ S-formylglutathionate(1-) + H+ + NADH in the cytosol. formaldehyde dehydrogenase (EC 1.1.1, 1.1.1.284), encoded by g.239717.CDS.2878.
- S-(hydroxymethyl)glutathione(1-) + NADP+ ⇌ S-formylglutathionate(1-) + H+ + NADPH in the cytosol. S-(hydroxymethyl)glutathione:NADP+ oxidoreductase, encoded by g.239717.CDS.2878.

Nucleotide sugar metabolism
- dTTP + D-Glucose 1-phosphate + H+ → dTDP-glucose(2-) + Diphosphate in the cytosol. Glucose-1-Phosphate Thymidylyltransferase (EC 2.7.7.24), encoded by g.239717.CDS.2652 or g.239717.CDS.1504.
- dTDP-glucose(2-) → dTDP-4-dehydro-6-deoxy-alpha-D-glucose(2-) + H2O in the cytosol. DTDPglucose 4, 6-Dehydratase (EC 4.2.1.46), encoded by g.239717.CDS.2211.

Ascorbate and aldarate metabolism
- D-Galactarate → 5-Dehydro-4-deoxy-D-glucarate + H2O in the cytosol. galactarate dehydratase (EC 4.2.1.42), encoded by g.239717.CDS.2211.

tRNA Charging
- L-Glutamyl-tRNA(Glu) + H+ + NADPH → L-Glutamate 1-semialdehyde + NADP+ + tRNA (Glu) in the cytosol. glutamyl-tRNA reductase (EC 1.2.1.70), encoded by g.239717.CDS.2809.
- ATP + L-glutamate(1-) + tRNA (Glu) → AMP + L-Glutamyl-tRNA(Glu) + Diphosphate in the cytosol. Glutamyl-tRNA synthetase (EC 6.1.1, 6.1.1.17, 6.1.1.24), encoded by g.239717.CDS.2684.

Tetrahydrobiopterin metabolism
- GTP + H2O → 7,8-dihydroneopterin 3-triphosphate(4-) + Formate + H+ in the cytosol. GTP Cyclohydrolase I (EC 3.5.4.16), encoded by g.239717.CDS.429 or g.239717.CDS.1671.

Biosynthesis of siderophore group nonribosomal peptides
- H2O + Isochorismate → 2,3-Dihydro-2,3-dihydroxybenzoate + pyruvate in the cytosol. isochorismatase (EC 3.3.2.1), encoded by g.239717.CDS.1491 or g.239717.CDS.590 or g.239717.CDS.3496.

Taurine and hypotaurine metabolism
- L-cysteate(1-) + H+ → CO2 + Taurine in the cytosol. 3-Sulfoalanine Carboxy-Lyase (EC 4.1.1.15, 4.1.1.29), encoded by g.239717.CDS.890 or g.239717.CDS.1272.

Aminophosphonate metabolism
- H2O + Phosphonoacetaldehyde → acetaldehyde + phosphate in the cytosol. phosphonoacetaldehyde hydrolase, encoded by g.239717.CDS.39.

Bile acid synthesis
- choloyl-CoA(4-) + H2O → Cholate + CoA + H+ in the cytosol. Palmitoyl Coenzyme A Hydrolase, encoded by g.239717.CDS.206.
- NAD+ + 5beta-cholestane-3alpha,7alpha,26-triol ⇌ H+ + NADH + 3alpha,7alpha-dihydroxy-5beta-cholestan-26-al in the cytosol. Alcohol Dehydrogenase Bile Acid Biosynthesis, encoded by g.239717.CDS.2748 or g.239717.CDS.1111 or g.239717.CDS.2144 or g.239717.CDS.3229 or g.239717.CDS.2619.

Lipoate metabolism
- ATP + Lipoate ⇌ lipoyl-AMP(1-) + Diphosphate in the cytosol. RE1944 (EC 2.7.7.63, 6.3.1.20), encoded by g.239717.CDS.374 or g.239717.CDS.585.

Selenoamino acid metabolism
- H2O + Se-Adenosylselenohomocysteine → Adenosine + Selenohomocysteine in the cytosol. Se-Adenosylselenohomocysteine Hydrolase (EC 3.3.1.1), encoded by g.239717.CDS.3496 or g.239717.CDS.590 or g.239717.CDS.1491.
- ATP + H2O + Selenide → AMP + phosphate + Selenophosphate in the cytosol. Selenophosphate Synthase (EC 2.7.9.3), encoded by g.239717.CDS.2110.

Steroid metabolism
- 3beta-hydroxyandrost-5-en-17-one 3-sulfate(1-) + H2O → 3beta-hydroxyandrost-5-en-17-one + H+ + sulfate in the cytosol. Steryl-Sulfatase (EC 3.1.6.2), encoded by g.239717.CDS.3584.

Starch and sucrose metabolism
- H2O + alpha,alpha-Trehalose 6-phosphate → phosphate + Trehalose in the cytosol. trehalose-phosphatase (EC 3.1.3.12), encoded by g.239717.CDS.2475.